One subsystem of AGORA2 Bacillus mycoides AH621, a genome-scale metabolic model of Bacillus mycoides AH621, version 2.01: 13 reactions and 24 genes.

- Acetoacetyl-CoA + Acetate <=> Acetoacetate + Acetyl-CoA in the cytosol. Acetyl-CoA:acetoacetyl-CoA transferase, reversible (EC 2.8.3.8), encoded by BCERE0007_RS10350 and BCERE0007_RS10355. MetaNetX MNXR340.
- (R)-3-hydroxybutyrate + NAD+ <=> Acetoacetate + H+ + NADH in the cytosol. (R)-3-Hydroxybutanoate:NAD+ oxidoreductase (EC 1.1.1.30), encoded by BCERE0007_RS18475 or WP_002014880.1. MetaNetX MNXR943.
- (R)-Acetoin + CoA + NAD+ <=> Acetaldehyde + Acetyl-CoA + H+ + NADH in the cytosol. acetoin dehydrogenase complex (EC 2.3.1.190), encoded by BCERE0007_RS11800 and BCERE0007_RS11785 and BCERE0007_RS11795 and BCERE0007_RS11790. MetaNetX MNXR9077.
- Acetate + Butanoyl-CoA <=> Acetyl-CoA + Butyrate in the cytosol. Acetyl-CoA:butyrate-CoA transferase, reversible (EC 2.8.3.8), encoded by BCERE0007_RS10350 and BCERE0007_RS10355. MetaNetX MNXR980.
- ATP + Butyrate <=> ADP + Butanoyl phosphate in the cytosol. Butyrate kinase, reversible (EC 2.7.2.7), encoded by BCERE0007_RS19430 or WP_002088555.1. MetaNetX MNXR6040.
- (S)-2-Acetolactate + H+ => (R)-Acetoin + CO2 in the cytosol. acetolactate decarboxylase (EC 4.1.1.5), encoded by WP_002010862.1 or BCERE0007_RS04120. MetaNetX MNXR79588.
- R R 2 3 Butanediol + NAD+ <=> (R)-Acetoin + H+ + NADH in the cytosol. R R butanediol dehydrogenase (EC 1.1.1.4), encoded by BCERE0007_RS03140. MetaNetX MNXR79587.
- Hydroxymethylglutaryl-CoA => Acetoacetate + Acetyl-CoA in the cytosol. Hydroxymethylglutaryl-CoA lyase (EC 4.1.3.4), encoded by BCERE0007_RS27650 or WP_002017011.1. MetaNetX MNXR2984.
- Acetoacetyl-CoA + H+ + NADPH => (S)-3-hydroxybutanoyl-CoA(4-) + NADP+ in the cytosol. acetoacetyl-CoA reductase reversible, encoded by (WP_002016322.1 or BCERE0007_RS24735) or (WP_002016322.1 or BCERE0007_RS24735).
- (S,S)-2,3-Butanediol + NAD+ <=> (S)-Acetoin + H+ + NADH in the cytosol. (S,S)-Butane-2,3-diol:NAD+ oxidoreductase (EC 1.1.1.76), encoded by BCERE0007_RS03140. MetaNetX MNXR7182.
- H2O + NAD+ + Succinic semialdehyde <=> 2 H+ + NADH + Succinate in the cytosol. succinate-semialdehyde dehydrogenase (NAD), reversible (EC 1.2.1.16, 1.2.1.24), encoded by WP_033716057.1. MetaNetX MNXR4909.
- crotonoyl-CoA(4-) + H+ + NADH <=> Butanoyl-CoA + NAD+ in the cytosol. acyl-CoA dehydrogenase (butanoyl-CoA) (EC 1.3.8.1), encoded by BCERE0007_RS23165 or BCERE0007_RS10645 or BCERE0007_RS24730 or BCERE0007_RS13930 or BCERE0007_RS24725. MetaNetX MNXR410.
- Butanoyl-CoA + FAD => crotonoyl-CoA(4-) + FADH2 in the cytosol. acyl-CoA dehydrogenase (butanoyl-CoA), encoded by BCERE0007_RS27635.

Subsystem: Butanoate metabolism